Phosphatidylcholine Biosynthesis PC(18:1(11Z)/16:1(9Z)) (SMP0130977)

Organism: Mus musculus
Category: Metabolite Pathway / Metabolic

Summary:
Phosphatidylcholines (PC) are a class of phospholipids that incorporate a phosphocholine headgroup into a diacylglycerol backbone. They are the most abundant phospholipid in eukaryotic cell membranes and has both structural and signalling roles. In eukaryotes, there exist two phosphatidylcholine biosynthesis pathways: the Kennedy pathway and the methylation pathway. The Kennedy pathway begins with the direct phosphorylation of free choline into phosphocholine followed by conversion into CDP-choline and subsequently phosphatidylcholine. It is the major synthesis route in animals. The methylation pathway involves the 3 successive methylations of phosphatidylethanolamine to form phosphatidylcholine. The first reaction of the Kennedy pathway involves the cytosol-localized enzyme choline/ethanolamine kinase catalyzing the conversion of choline into phosphocholine. Second, choline-phosphate cytidylyltransferase, localized to the endoplasmic reticulum membrane, catalyzes the conversion of phosphocholine to CDP-choline. Last, choline/ethanolaminephosphotransferase catalyzes phosphatidylcholine biosynthesis from CDP-choline. It requires either magnesium or manganese ions as cofactors. A parallel Kennedy pathway forms phosphatidylethanolamine from ethanolamine - the only difference being a different enzyme, ethanolamine-phosphate cytidylyltransferase, catalyzing the second step. Phosphatidylethanolamine is also synthesized from phosphatidylserine in the mitochondrial membrane by phosphatidylserine decarboxylase. Phosphatidylethanolamine funnels into the methylation pathway in which phosphatidylethanolamine N-methyltransferase (PEMT) then catalyzes three sequential N-methylation steps to convert phosphatidylethanolamine to phosphatidylcholine. PEMT uses S-adenosyl-L-methionine as a methyl donor.

Reactions among these elements:
1. Ethanolamine + Adenosine triphosphate => O-Phosphoethanolamine + Adenosine diphosphate + Hydrogen Ion; catalyst: Choline/ethanolamine kinase (Chka)
2. Cytidine triphosphate + O-Phosphoethanolamine => Pyrophosphate + CDP-ethanolamine; catalyst: Ethanolamine-phosphate cytidylyltransferase (Pcyt2)
3. CDP-ethanolamine + DG(18:1(11Z)/16:1(9Z)/0:0) => Cytidine monophosphate + PE(18:1(11Z)/16:1(9Z)); catalyst: Choline/ethanolaminephosphotransferase
4. S-Adenosylmethionine + PE(18:1(11Z)/16:1(9Z)) => S-Adenosylhomocysteine + PE-NMe(18:1(11Z)/16:1(9Z)); catalyst: Phosphatidylethanolamine N-methyltransferase
5. PE-NMe(18:1(11Z)/16:1(9Z)) + S-Adenosylmethionine => PE-NMe2(18:1(11Z)/16:1(9Z)) + S-Adenosylhomocysteine; catalyst: Phosphatidylethanolamine N-methyltransferase
6. S-Adenosylmethionine + PE-NMe2(18:1(11Z)/16:1(9Z)) => S-Adenosylhomocysteine + PC(18:1(11Z)/16:1(9Z)); catalyst: Phosphatidylethanolamine N-methyltransferase
7. Choline + Adenosine triphosphate => Phosphorylcholine + Adenosine diphosphate; catalyst: Choline/ethanolamine kinase (Chka)
8. Phosphorylcholine + Cytidine triphosphate + Hydrogen Ion => CDP-Choline + Pyrophosphate; catalyst: Choline-phosphate cytidylyltransferase (Pcyt1a)
9. CDP-Choline + DG(18:1(11Z)/16:1(9Z)/0:0) => Cytidine monophosphate + Hydrogen Ion + PC(18:1(11Z)/16:1(9Z)); catalyst: Choline/ethanolaminephosphotransferase
10. PS(18:1(11Z)/16:1(9Z)) + Hydrogen Ion => PE(18:1(11Z)/16:1(9Z)) + Carbon dioxide; catalyst: phosphatidylserine decarboxylase, Phosphatidylserine decarboxylase

Proteins:
Ethanolamine-phosphate cytidylyltransferase (Pcyt2, Q922E4); Phosphatidylethanolamine N-methyltransferase (Pemt, Q61907); Phosphatidylethanolamine N-methyltransferase (Pemt, Q8R0I1); Choline-phosphate cytidylyltransferase; Choline/ethanolamine kinase; Choline/EthanolaminePhosphoTransferase

Genes in the diagram:
Chka, Cept1

Metabolites:
Adenosine diphosphate; Adenosine triphosphate; Carbon dioxide; CDP-Choline; CDP-ethanolamine; Choline; Cytidine monophosphate; Cytidine triphosphate; DG(18:1(11Z)/16:1(9Z)/0:0); Ethanolamine; Hydrogen Ion; O-Phosphoethanolamine; PC(18:1(11Z)/16:1(9Z)); PE(18:1(11Z)/16:1(9Z)); PE-NMe(18:1(11Z)/16:1(9Z)); PE-NMe2(18:1(11Z)/16:1(9Z)); Phosphorylcholine; PS(18:1(11Z)/16:1(9Z)); Pyrophosphate; S-Adenosylhomocysteine; S-Adenosylmethionine

References:
PMID 8307580, PMID 7918629, PMID 9148929, PMID 15489334, PMID 21183079, PMID 9714798, PMID 10706593, PMID 19468303